AGORA2 Escherichia coli O104 H4 str Ec12 0466: Xenobiotics metabolism
Organism: Escherichia coli O104 H4 str Ec12 0466
34 reactions and 42 genes.

1. 2-Aryl-2-methylmalonate carboxy-lyase (AMMCL)
   2-Aryl-2-methylmalonate + proton <=> 2-Arylpropionate + Carbon dioxide  (cytosol)
   Genes: AK818_RS07100 or WP_001283505.1

2. alcophosphamide:NAD+ oxidoreductase (APOR)
   Aldophosphamide + proton + Nicotinamide adenine dinucleotide - reduced <=> Alcophosphamide + Nicotinamide adenine dinucleotide  (cytosol)
   Genes: AK818_RS26245 or AK818_RS13925 or AK818_RS29035 or WP_000737352.1 or AK818_RS01340 or WP_001386983.1 or AK818_RS15750 or AK818_RS20650 or AK818_RS18065 or WP_000061766.1

3. 2-carboxybenzaldehyde dehydrogenase (CBZALDDH)
   Water + Nicotinamide adenine dinucleotide + o-Formylbenzoic acid <=> 2 proton + Nicotinamide adenine dinucleotide - reduced + Phthalate  (cytosol)
   Genes: AK818_RS12905 or WP_000799956.1 or WP_001289162.1

4. Cyclohexylamine:oxygen oxidoreductase (deaminating) (CHAOR)
   Cyclohexylamine + Water + O2 => Cyclohexanone + Hydrogen peroxide + Ammonium  (cytosol)
   Genes: WP_001094498.1 or AK818_RS08135

5. (1-Hydroxycyclohexan-1-yl)acetyl-CoA cyclohexanone-lyase (HCHACHL)
   (1-Hydroxycyclohexan-1-yl)acetyl-CoA <=> Acetyl-CoA + Cyclohexanone + proton  (cytosol)
   Genes: AK818_RS20780 or WP_001013499.1

6. cis-3-Chloro-2-propene-1-ol:NAD+ oxidoreductase (CLPOR)
   cis-3-Chloro-2-propene-1-ol + Nicotinamide adenine dinucleotide <=> cis-3-Chloroallyl aldehyde + proton + Nicotinamide adenine dinucleotide - reduced  (cytosol)
   Genes: WP_000061766.1 or AK818_RS18065 or AK818_RS20650 or WP_001386983.1 or AK818_RS15750 or AK818_RS01340 or WP_000737352.1 or AK818_RS29035 or AK818_RS13925 or AK818_RS26245

7. Malonyl-CoA:3,4-dichloroaniline N-malonyltransferase (DCAMT)
   3,4-Dichloroaniline + Malonyl-CoA <=> N-(3,4-Dichlorophenyl)-malonamate + Coenzyme A  (cytosol)
   Genes: WP_000187905.1 or AK818_RS01265

8. Dichloromethane chloride-lyase (chloride-hydrolysing) (DCMTHCL)
   Dichloromethane + Water <=> 2 Hydrochloric Acid + formaldehyde  (cytosol)
   Genes: WP_000281680.1 or AK818_RS15360 or AK818_RS11055

9. formaldehyde:NAD+ oxidoreductase (mycothiol-formylating) (FALDOR)
   formaldehyde + Mycothiol + Nicotinamide adenine dinucleotide <=> proton + Nicotinamide adenine dinucleotide - reduced + S-Formylmycothiol  (cytosol)
   Genes: WP_001289162.1 or WP_000799956.1 or AK818_RS12905

10. 5,6-dihydro-5-fluorouracil amidohydrolase (DHFUAH)
   5,6-Dihydro-5-fluorouracil + Water <=> alpha-Fluoro-beta-ureidopropionic acid + proton  (cytosol)
   Genes: AK818_RS14345 or AK818_RS17455

11. 5-deoxy-5-fluorocytidine aminohydrolase (DOFCAH)
   5-Deoxy-5-fluorocytidine + Water + proton <=> 5-Deoxy-5-fluorouridine + Ammonium  (cytosol)
   Genes: AK818_RS21655

12. N-Formimino-L-aspartate iminohydrolase (FASPIH)
   Water + N-Formimino-L-aspartate <=> N-Formyl-L-aspartate + Ammonium  (cytosol)
   Genes: AK818_RS21590

13. ATP:5-fluorodeoxyuridine 5-phosphotransferase (FDOUPT)
   5-Fluorodeoxyuridine + ATP <=> 5-Fluorodeoxyuridine monophosphate + ADP  (cytosol)
   Genes: WP_001173673.1

14. ATP:5-fluorouridine 5-phosphotransferase (FUDNPT)
   5-Fluorouridine + ATP <=> 5-Fluorouridine monophosphate + ADP  (cytosol)
   Genes: WP_000808376.1 or AK818_RS09215

15. 5-fluorouridine monophosphate:diphosphate phospho-alpha-D-ribosyl-transferase (FUMNPRT)
   5-Fluorouracil + proton + 5-Phospho-alpha-D-ribose 1-diphosphate <=> 5-Fluorouridine monophosphate + Diphosphate  (cytosol)
   Genes: WP_000334218.1 or AK818_RS06700

16. ATP:guanidinoethyyl-methyl-phosphate phosphotransferase (GEMPPT)
   ATP + Guanidinoethyl methyl phosphate <=> ADP + proton + N-Phosphoguanidinoethyl methyl phosphate  (cytosol)
   Genes: AK818_RS07745 or WP_000529576.1

17. 4-Hydroxybenzoylformate carboxy-lyase (HBZLFCL)
   4-Hydroxybenzoylformate + proton <=> 4-Hydroxybenzaldehyde (iJN746) + Carbon dioxide  (cytosol)
   Genes: AK818_RS03515

18. Trichloroethanol:NAD+ Oxidoreductase (HMR_7038), EC 1.1.1.1
   Chloral Hydrate + proton + Nicotinamide adenine dinucleotide - reduced => Trichloroethanol + Water + Nicotinamide adenine dinucleotide  (cytosol)
   Genes: WP_000737352.1 or AK818_RS01340 or AK818_RS20650 or AK818_RS15750 or WP_001386983.1 or WP_000061766.1 or AK818_RS18065 or AK818_RS26245 or AK818_RS13925 or AK818_RS29035

19. 4-Hydroxymethylsalicylaldehyde: NAD+ Oxidoreductase (HMSALDOR)
   2-Hydroxy-4-hydroxymethyl-benzaldehyde + Water + Nicotinamide adenine dinucleotide <=> 4-Hydroxymethylsalicylate + 2 proton + Nicotinamide adenine dinucleotide - reduced  (cytosol)
   Genes: WP_000799956.1 or AK818_RS12905 or WP_001289162.1

20. 1-Hydroxy-2-naphthaldehyde: NAD+ Oxidoreductase (HNALDOR)
   1-Hydroxy-2-naphthaldehyde + Water + Nicotinamide adenine dinucleotide <=> 1-Hydroxy-2-naphthoate + 2 proton + Nicotinamide adenine dinucleotide - reduced  (cytosol)
   Genes: WP_000799956.1 or AK818_RS12905 or WP_001289162.1

21. 2-hydroxy-6-oxocyclohexane-1-carbonyl-CoA hydrolase (decyclizing) (HOCHCCOAH)
   6-Oxo-2-hydroxycyclohexane-1-carboxyl-CoA + Water <=> 3-Hydroxypimelyl-CoA + proton  (cytosol)
   Genes: AK818_RS05935 or AK818_RS20795

22. 4-hydroxy-5-phenyltetrahydro-1,3-oxazin-2-one:NAD+ oxidoreductase (HPTHOOR)
   4-Hydroxy-5-phenyltetrahydro-1,3-oxazin-2-one + Nicotinamide adenine dinucleotide <=> 5-Phenyl-1,3-oxazinane-2,4-dione + proton + Nicotinamide adenine dinucleotide - reduced  (cytosol)
   Genes: AK818_RS26245 or AK818_RS29035 or AK818_RS13925 or AK818_RS01340 or WP_000737352.1 or WP_000061766.1 or AK818_RS18065 or AK818_RS20650 or AK818_RS15750 or WP_001386983.1

23. 3-Isopropylbut-3-enoyl-CoA thioesterase (IPBET)
   3-Isopropylbut-3-enoyl-CoA + Water <=> 3-Isopropylbut-3-enoic acid + Coenzyme A + 2 proton  (cytosol)
   Genes: AK818_RS05935 or AK818_RS20795

24. 2-Ketocyclohexane-1-carboxyl-CoA Hydrolase (KCHCCOAH)
   2-Oxocyclohexane-1-carbonyl-CoA + Water <=> 2 proton + Pimeloyl-CoA  (cytosol)
   Genes: AK818_RS20795 or AK818_RS05935

25. ATP:5-methyldeoxycytidine-5-phosphate phosphotransferase (MDOCPPT)
   ATP + Deoxy-5-methylcytidylate <=> 5-Methyldeoxycytidine diphosphate + ADP  (cytosol)
   Genes: WP_000224573.1

26. 3-Methylsalicylaldehyde: NAD+ Oxidoreductase (MSALDOR)
   Water + 2-Hydroxy-3-methylbenzaldehyde + Nicotinamide adenine dinucleotide <=> 3-Methylsalicylate + 2 proton + Nicotinamide adenine dinucleotide - reduced  (cytosol)
   Genes: WP_001289162.1 or AK818_RS12905 or WP_000799956.1

27. 1-Naphthaldehyde: NAD+ Oxidoreductase (NPTHALDOR)
   1-Naphthaldehyde + Water + Nicotinamide adenine dinucleotide <=> alpha-Naphthoic acid + 2 proton + Nicotinamide adenine dinucleotide - reduced  (cytosol)
   Genes: WP_000799956.1 or AK818_RS12905 or WP_001289162.1

28. 2-Naphthaldehyde: NAD+ Oxidoreductase (NPTHLTOR)
   2-Naphthaldehyde + Water + Nicotinamide adenine dinucleotide <=> beta-Naphthoic acid + 2 proton + Nicotinamide adenine dinucleotide - reduced  (cytosol)
   Genes: WP_001289162.1 or AK818_RS12905 or WP_000799956.1

29. Penicillin hydrolase (PCNH)
   Water + Penicillin <=> proton + Penicilloic acid  (cytosol)
   Genes: AK818_RS14345 or AK818_RS17455

30. Penicillin G Hydrolase (PNCLNH)
   Water + Penicillin G => Benzylpenicilloic acid + proton  (cytosol)
   Genes: AK818_RS14345 or AK818_RS17455

31. 2-phenyl-1,3-propanediol monocarbamate:NAD+ oxidoreductase (PPDMCOR)
   2-Phenyl-1,3-propanediol monocarbamate + Nicotinamide adenine dinucleotide <=> 3-Carbamoyl-2-phenylpropionaldehyde + proton + Nicotinamide adenine dinucleotide - reduced  (cytosol)
   Genes: AK818_RS13925 or AK818_RS29035 or AK818_RS26245 or AK818_RS15750 or WP_001386983.1 or AK818_RS20650 or AK818_RS18065 or WP_000061766.1 or WP_000737352.1 or AK818_RS01340

32. trans-3-Chloro-2-propene-1-ol:NAD+ oxidoreductase (TCLPOR)
   Nicotinamide adenine dinucleotide + trans-3-Chloro-2-propene-1-ol <=> proton + Nicotinamide adenine dinucleotide - reduced + trans-3-Chloroallyl aldehyde  (cytosol)
   Genes: AK818_RS13925 or AK818_RS29035 or AK818_RS26245 or WP_001386983.1 or AK818_RS15750 or AK818_RS20650 or AK818_RS18065 or WP_000061766.1 or WP_000737352.1 or AK818_RS01340

33. 6-thioinosine 5-monophosphate:NAD+ oxidoreductase (TIMNPOR)
   6-Thioinosine 5-monophosphate + Water + Nicotinamide adenine dinucleotide <=> 6-Thioxanthine 5-monophosphate + proton + Nicotinamide adenine dinucleotide - reduced  (cytosol)
   Genes: WP_001299507.1

34. ATP:viomycin O-phosphotransferase (VMCNPT)
   ATP + Viomycin <=> ADP + proton + O-Phosphoviomycin  (cytosol)
   Genes: WP_000002907.1 or AK818_RS16680